glutathione-mediated detoxification II in Ectocarpus
Subsystem of phaeogem Ectocarpus sp2 MALE, a genome-scale metabolic model of Ectocarpus. It holds 4 reactions and 60 genes.

1. GSHTRAN-RXN
   glutathione + RX -> a glutathione-S-conjugate + Halide  (cytosol)
   Genes: (Ecto_sp2_M_contig863_15624_1 and Ecto_sp2_M_contig4685_10922_1) or (Ecto_sp2_M_contig677_13738_1) or (Ecto_sp2_M_contig74_14400_1) or (Ecto_sp2_M_contig343_8928_1) or (Ecto_sp2_M_contig60_12786_1) or (Ecto_sp2_M_contig2092_5780_1 and Ecto_sp2_M_contig16681_4168_1 and Ecto_sp2_M_contig12436_1790_1 and Ecto_sp2_M_contig7886_14885_1) or (Ecto_sp2_M_contig7127_14138_1) or (Ecto_sp2_M_contig4538_10712_1) or (Ecto_sp2_M_contig4935_11295_1) or (Ecto_sp2_M_contig8672_15658_1) or (Ecto_sp2_M_contig242_6736_1) or (Ecto_sp2_M_contig1016_141_1) or (Ecto_sp2_M_contig870_15687_1) or (Ecto_sp2_M_contig8839_15826_1) or (Ecto_sp2_M_contig4073_10045_1) or (Ecto_sp2_M_contig16812_4231_1) or (Ecto_sp2_M_contig15136_3430_1) or (Ecto_sp2_M_contig7886_14885_1) or (Ecto_sp2_M_contig1149_1144_1) or (Ecto_sp2_M_contig2092_5780_1) or (Ecto_sp2_M_contig1818_4823_1) or (Ecto_sp2_M_contig2234_6257_1) or (Ecto_sp2_M_contig89_15874_1) or (Ecto_sp2_M_contig5115_11561_1) or (Ecto_sp2_M_contig863_15624_1 and Ecto_sp2_M_contig1149_1143_1 and Ecto_sp2_M_contig4685_10922_1 and Ecto_sp2_M_contig1149_1144_1) or (Ecto_sp2_M_contig12436_1790_1) or (Ecto_sp2_M_contig1149_1143_1) or (Ecto_sp2_M_contig74_14400_1 and Ecto_sp2_M_contig1818_4823_1 and Ecto_sp2_M_contig1149_1144_1 and Ecto_sp2_M_contig863_15624_1 and Ecto_sp2_M_contig1149_1143_1 and Ecto_sp2_M_contig4685_10922_1) or (Ecto_sp2_M_contig5410_11980_1 and Ecto_sp2_M_contig8396_15395_1 and Ecto_sp2_M_contig4249_10300_1 and Ecto_sp2_M_contig426_10315_1 and Ecto_sp2_M_contig14030_2834_1)

2. RXN-6641
   a glutathione-S-conjugate + H2O -> an (L-cysteinylglycine)-S-conjugate + L-glutamate  (cytosol)
   Genes: Ecto_sp2_M_contig3293_8685_1

3. L-cysteine-S-conjugate thiol-lyase (deaminating)
   an L-cysteine-S-conjugate + H2O -> pyruvate + ammonium + a thiol  (cytosol)
   Genes: (Ecto_sp2_M_contig3771_9531_1) or (Ecto_sp2_M_contig69_13887_1) or (Ecto_sp2_M_contig653_13448_1) or (Ecto_sp2_M_contig1521_3463_1)

4. S-adenosyl-L-methionine:thiol S-methyltransferase
   S-adenosyl-L-methionine + a thiol -> S-adenosyl-L-homocysteine + a methyl thioether + H+  (cytosol)
   Genes: (predicted_P_lacustris_contig1624_4029_1_vs_Ecto-sp2_M_contig8976) or (predicted_F_mitchelliae_contig170_3902_1_vs_Ecto-sp2_M_contig8976) or (predicted_Ecto_sp13_S_contig18546_5794_1_vs_Ecto-sp2_M_contig8976) or (predicted_S_promiscuus_M_contig30_9655_1_vs_Ecto-sp2_M_contig8976) or (predicted_Ecto_sp1_M_contig1196_1300_1_vs_Ecto-sp2_M_contig8976) or (predicted_H_canaliculatus_M_contigs28086_1_1_vs_Ecto-sp2_M_contig8976) or (predicted_Ecto_sp13_S_contig25999_8987_1_vs_Ecto-sp2_M_contig8976) or (predicted_Ecto_sp5_F_contig922_16562_1_vs_Ecto-sp2_M_contig8976) or (predicted_M_clavaeformis_F_contig644_17049_1_vs_Ecto-sp2_M_contig8976) or (predicted_SJ09773_vs_Ecto-sp2_M_contig8976) or (predicted_F_serratus_M_contig1639_4226_1_vs_Ecto-sp2_M_contig8976) or (predicted_E_siliculosus_1a_M_contig123_2206_1_vs_Ecto-sp2_M_contig8976) or (predicted_E_crouaniorum_2c_M_contig47_13335_1_vs_Ecto-sp2_M_contig8976) or (predicted_Ecto_sp8_S_contig35957_16734_1_vs_Ecto-sp2_M_contig8976) or (predicted_P_littoralis_Contig595_12_2_vs_Ecto-sp2_M_contig8976) or (predicted_Ec_18_001620_1_vs_Ecto-sp2_M_contig8976) or (predicted_Ecto_sp6_S_contig92_18414_1_vs_Ecto-sp2_M_contig8976) or (predicted_P_fluviatile_contig18_3368_1_vs_Ecto-sp2_M_contig8976) or (predicted_C_linearis_contig34_8747_1_vs_Ecto-sp2_M_contig8976) or (predicted_L_elsbetiae_contig13_2372_1_vs_Ecto-sp2_M_contig8976) or (predicted_E_fasciculatus_M_contig30_10154_1_vs_Ecto-sp2_M_contig8976) or (predicted_Ecto_sp9_F_contig4411_11089_1_vs_Ecto-sp2_M_contig8976) or (predicted_S_firma_M_contig7749_18412_1_vs_Ecto-sp2_M_contig8976)